One subsystem of EMBL GEMs Staphylococcus cohnii subsp cohnii 532, a genome-scale metabolic model of Staphylococcus cohnii subsp cohnii 532: 3 reactions.
The model file names no subsystems; reactions are grouped by the subsystem or pathway that their identifiers have in BiGG, VMH, KEGG or MetaCyc, so a group may be only a fragment of its pathway.

- Glycolate + O2 => Glyoxylate + Hydrogen peroxide in the cytosol. Glycolate oxidase (EC 1.1.3.15), no gene assigned.
- Glyoxylate + H2O + NAD+ => 2 H+ + NADH + Oxalate in the cytosol. Glyoxylate oxidase, no gene assigned.
- Glyoxylate + L-Serine <=> Glycine + Hydroxypyruvate in the cytosol. Serine-glyoxilate aminotransferase (EC 2.6.1.45), no gene assigned.

Subsystem: Glyoxylate and dicarboxylate metabolism